Model Exported from COBRA Toolbox (ZenglerLab/Thauera): Histidine Metabolism
Organism: an organism or community that the file does not name
17 reactions and 10 genes.

1. Phosphoribosylpyrophosphate synthetase (PRPPS), EC 2.7.6.1
   Alpha-D-Ribose 5-phosphate + ATP ⇌ H+ + 5-Phospho-alpha-D-ribose 1-diphosphate + AMP  (unknownCompartment1)

2. ATP phosphoribosyltransferase (ATPPRT), EC 2.4.2.17
   ATP + 5-Phospho-alpha-D-ribose 1-diphosphate → 1-(5-Phosphoribosyl)-ATP + Diphosphate  (unknownCompartment1)
   Genes: TMZ1T_RS04395

3. Phosphoribosyl-ATP pyrophosphatase (PRATPP), EC 3.6.1.31
   1-(5-Phosphoribosyl)-ATP + H2O → 1-(5-Phosphoribosyl)-AMP + H+ + Diphosphate  (unknownCompartment1)
   Genes: TMZ1T_RS04455

4. Phosphoribosyl-AMP cyclohydrolase (PRAMPC), EC 3.5.4.19
   1-(5-Phosphoribosyl)-AMP + H2O → 1-(5-Phosphoribosyl)-5-[(5-phosphoribosylamino)methylideneamino]imidazole-4-carboxamide  (unknownCompartment1)
   Genes: TMZ1T_RS04450

5. 1-(5-phosphoribosyl)-5-[(5-phosphoribosylamino)methylideneamino)imidazole-4-carboxamide isomerase (PRMICI), EC 5.3.1.16
   1-(5-Phosphoribosyl)-5-[(5-phosphoribosylamino)methylideneamino]imidazole-4-carboxamide ⇌ 5-[(5-phospho-1-deoxyribulos-1-ylamino)methylideneamino]-1-(5-phosphoribosyl)imidazole-4-carboxamide  (unknownCompartment1)
   Genes: TMZ1T_RS04440

6. Imidazole-glycerol-3-phosphate synthase (IG3PS), EC 2.4.2.-, 4.1.3.-, 4.3.2.
   L-Glutamine + 5-[(5-phospho-1-deoxyribulos-1-ylamino)methylideneamino]-1-(5-phosphoribosyl)imidazole-4-carboxamide → H+ + 5-Amino-1-(5-Phospho-D-ribosyl)imidazole-4-carboxamide + D-erythro-1-(Imidazol-4-yl)glycerol 3-phosphate + L-Glutamate  (unknownCompartment1)
   Genes: TMZ1T_RS04445 and TMZ1T_RS04435

7. Imidazoleglycerol-phosphate dehydratase (IGPDH), EC 4.2.1.19
   D-erythro-1-(Imidazol-4-yl)glycerol 3-phosphate → H2O + 3-(Imidazol-4-yl)-2-oxopropyl phosphate  (unknownCompartment1)
   Genes: TMZ1T_RS04430

8. Histidinol-phosphate transaminase (HSTPT), EC 2.6.1.9
   L-Glutamate + 3-(Imidazol-4-yl)-2-oxopropyl phosphate → 2-Oxoglutarate + L-Histidinol phosphate  (unknownCompartment1)
   Genes: TMZ1T_RS04425

9. Histidinol-phosphatase (HISTP), EC 3.1.3.15
   L-Histidinol phosphate + H2O → Phosphate + L-Histidinol  (unknownCompartment1)
   Genes: TMZ1T_RS04430

10. Histidinol dehydrogenase (HISTD), EC 1.1.1.23
   2 NAD+ + H2O + L-Histidinol → 3 H+ + L-Histidine + 2 NADH  (unknownCompartment1)
   Genes: TMZ1T_RS04400

11. Histidyl-tRNA synthetase (HISTRS), EC 6.1.1.21
   ATP + L-Histidine + TRNA(His) → Diphosphate + AMP + L-Histidyl-tRNA(His)  (unknownCompartment1)
   Genes: TMZ1T_RS16375

12. Histidase r (HISDr), EC 4.3.1.3
   L-Histidine → Ammonium + Urocanate  (unknownCompartment1)

13. Urocanase (URCN), EC 4.2.1.49
   H2O + Urocanate → H+ + 4-Imidazolone-5-propanoate  (unknownCompartment1)

14. Imidazolonepropionase (IZPN), EC 3.5.2, 3.5.2.7
   H2O + 4-Imidazolone-5-propanoate → N-Formimidoyl-L-glutamate  (unknownCompartment1)

15. N formimino L glutamate inimohydrolase (FORGLUIH2)
   3 H+ + H2O + N-Formimidoyl-L-glutamate → Ammonium + N-Formyl-L-glutamate  (unknownCompartment1)

16. N Formyl L glutamate amidohydrolase (NFORGLUAH2)
   H2O + N-Formyl-L-glutamate → 2 H+ + L-Glutamate + Formate  (unknownCompartment1)

17. FORAMD, EC 3.5.1.49
   H2O + Formamide → Ammonium + Formate  (unknownCompartment1)